One subsystem of Lactobacillus casei 12A (Tjmoutinho/Lactobacillus), a genome-scale metabolic model of Lacticaseibacillus casei 12A: 5 reactions and 4 genes.
The model file names no subsystems; reactions are grouped by the subsystem or pathway that their identifiers have in BiGG, VMH, KEGG or MetaCyc, so a group may be only a fragment of its pathway.

1. (R,R)-Butane-2,3-diol:NAD+ oxidoreductase, EC 1.1.1.4
   NAD + BDOH <-> NADH + H+ + ACTN  (cytosol)
   Genes: 1051650_._8_._peg_._1767

2. (R)-Acetoin racemase, EC 5.1.2.4
   ACTN <-> (S)-Acetoin  (cytosol)
   Genes: 1051650_._8_._peg_._2169

3. Acetoin:NAD+ oxidoreductase, EC 1.1.1.-, 1.1.1.304, 1.1.1.5
   NAD + ACTN <-> NADH + H+ + DTYL  (cytosol)
   Genes: 1051650_._8_._peg_._1767

4. rxn02527, EC 1.1.1.-
   NADH + H+ + Butanal <-> NAD + n-Butanol  (cytosol)
   Genes: 1051650_._8_._peg_._1596

5. Acetoacetate:CoA ligase (AMP-forming), EC 6.2.1.16
   ATP + CoA + Acetoacetate -> PPi + AMP + H+ + Acetoacetyl-CoA  (cytosol)
   Genes: 1051650_._8_._peg_._1549

Subsystem: Butanoate metabolism